Organism: Mus musculus
Category: Metabolic

## Summary
A triglyceride (TG, triacylglycerol, TAG, or triacylglyceride) is an ester derived from glycerol and three fatty acids. Triglycerides are the main constituents of body fat in humans and other animals, as well as vegetable fat. They are also present in the blood to enable the bidirectional transference of adipose fat and blood glucose from the liver, and are a major component of human skin oils (Wikipedia). De novo biosynthesis of triglycerides is also known as the phosphatidic acid pathway, and it is mainly associated with the liver and adipose tissue. All membrane-localized enzymes are coloured dark green in the image. First, dihydroxyacetone phosphate (or glycerone phosphate) from glycolysis is used by the cytosolic enzyme glycerol-3-phosphate dehydrogenase [NAD(+)] to synthesize sn-glycerol 3-phosphate. Second, the mitochondrial outer membrane enzyme glycerol-3-phosphate acyltransferase esterifies an acyl-group to the sn-1 position of sn-glycerol 3-phosphate to form 1-acyl-sn-glycerol 3-phosphate (lysophosphatidic acid or LPA). The next three steps are localized to the endoplasmic reticulum membrane. The enzyme 1-acyl-sn-glycerol-3-phosphate acyltransferase converts LPA into phosphatidic acid (1,2-diacyl-sn-glycerol 3-phosphate) by esterifying an acyl-group to the sn-2 position of the glycerol backbone. Next, magnesium-dependent phosphatidate phosphatase catalyzes the conversion of phosphatidic acid into diacylglycerol. Last, the enzyme diacylglycerol O-acyltransferase synthesizes triacylglycerol from diacylglycerol and a fatty acyl-CoA.

## Steps
1. NADH + Dihydroxyacetone phosphate + Hydrogen Ion => NAD + Glycerol 3-phosphate; catalyst: Glycerol-3-phosphate dehydrogenase [NAD(+)], cytoplasmic (Gpd1)
2. Clupanodonoyl-CoA + Glycerol 3-phosphate => Coenzyme A + LPA(22:5(7Z,10Z,13Z,16Z,19Z)/0:0); catalyst: Glycerol-3-phosphate acyltransferase 1, mitochondrial (Gpam)
3. Transport: LPA(22:5(7Z,10Z,13Z,16Z,19Z)/0:0) [Mitochondrial Outer Membrane] => LPA(22:5(7Z,10Z,13Z,16Z,19Z)/0:0) [Endoplasmic Reticulum Membrane]
4. Docosahexaenoyl-CoA + LPA(22:5(7Z,10Z,13Z,16Z,19Z)/0:0) => Coenzyme A + PA(22:5(7Z,10Z,13Z,16Z,19Z)/22:6(4Z,7Z,10Z,13Z,16Z,19Z)); catalyst: 1-acyl-sn-glycerol-3-phosphate acyltransferase beta (Agpat2)
5. Water + PA(22:5(7Z,10Z,13Z,16Z,19Z)/22:6(4Z,7Z,10Z,13Z,16Z,19Z)) => DG(22:5(7Z,10Z,13Z,16Z,19Z)/22:6(4Z,7Z,10Z,13Z,16Z,19Z)/0:0) + Phosphate; catalyst: Phosphatidate phosphatase LPIN1 (Lpin1)
6. Docosahexaenoyl-CoA + DG(22:5(7Z,10Z,13Z,16Z,19Z)/22:6(4Z,7Z,10Z,13Z,16Z,19Z)/0:0) => Coenzyme A + TG(22:5(7Z,10Z,13Z,16Z,19Z)/22:6(4Z,7Z,10Z,13Z,16Z,19Z)/22:6(4Z,7Z,10Z,13Z,16Z,19Z)); catalyst: Diacylglycerol O-acyltransferase 1 (Dgat1)

## Linked pathways
Glycolysis via Dihydroxyacetone phosphate

## Proteins
Diacylglycerol O-acyltransferase 1 (Dgat1, Q9Z2A7); Glycerol-3-phosphate acyltransferase 1, mitochondrial (Gpam, Q61586); Phosphatidate phosphatase LPIN1 (Lpin1, Q91ZP3); 1-acyl-sn-glycerol-3-phosphate acyltransferase beta (Agpat2, Q8K3K7); Glycerol-3-phosphate dehydrogenase [NAD(+)], cytoplasmic (Gpd1, P13707)

## Metabolites
Clupanodonoyl-CoA; Coenzyme A; DG(22:5(7Z,10Z,13Z,16Z,19Z)/22:6(4Z,7Z,10Z,13Z,16Z,19Z)/0:0); Dihydroxyacetone phosphate; Docosahexaenoyl-CoA; Glycerol 3-phosphate; Hydrogen Ion; LPA(22:5(7Z,10Z,13Z,16Z,19Z)/0:0); NAD; NADH; PA(22:5(7Z,10Z,13Z,16Z,19Z)/22:6(4Z,7Z,10Z,13Z,16Z,19Z)); Phosphate; TG(22:5(7Z,10Z,13Z,16Z,19Z)/22:6(4Z,7Z,10Z,13Z,16Z,19Z)/22:6(4Z,7Z,10Z,13Z,16Z,19Z)); Water

Pathway: De Novo Triacylglycerol Biosynthesis TG(22:5(7Z,10Z,13Z,16Z,19Z)/22:6(4Z,7Z,10Z,13Z,16Z,19Z)/22:6(4Z,7Z,10Z,13Z,16Z,19Z)) (SMP0068388, PW069398)